Miscellaneous in Escherichia coli KTE103
Subsystem of AGORA2 Escherichia coli KTE103, a genome-scale metabolic model of Escherichia coli KTE103, version 2.01. It holds 16 reactions and 32 genes.

1. ADP:alpha-D-aldose-1-phosphate adenylyltransferase
   ADP + beta-L-Aldose 1-phosphate ⇌ ADP-aldose + phosphate  (cytosol)
   Genes: WP_001090386.1

2. Amide hydrolase
   Amide + H2O ⇌ R total + Ammonium  (cytosol)
   Genes: A1WQ_RS23230 or WP_001298964.1

3. cyclic 2,3-diphosphoglycerate synthase
   2,3-bisphosphonato-D-glycerate(5-) + ATP + H+ ⇌ ADP + Cyclic 2,3-bisphospho-D-glycerate + phosphate  (cytosol)
   Genes: A1WQ_RS06535 or WP_001219242.1

4. D-Glyceraldehyde 3-phosphate phosphatase
   L-arginine + Glyceraldehyde 3-phosphate ⇌ H+ + L-N2-(2-Carboxyethyl)arginine + phosphate  (cytosol)
   Genes: A1WQ_RS04120 or WP_000357259.1

5. Carboxylic Acid Dissociation, EC 4.2.1.1
   CO2 + H2O ⇌ H+ + Bicarbonate  (cytosol)
   Genes: A1WQ_RS20300 or WP_000651599.1 or A1WQ_RS19475 or WP_000658658.1

6. Peptidylproline Cis-Trans-Isomerase, EC 5.2.1.8
   Peptidylproline-(Omega=0) ⇌ Peptidylproline-(Omega=180)  (cytosol)
   Genes: WP_000861334.1

7. S-Adenosyl-L-Methionine:tRNA Guanine N7-Methyltransferase;, EC 2.1.1.33
   tRNA-Containing-N7-Methylguanine + S-Adenosyl-L-homocysteine + H+ ⇌ tRNA-Guanine + S-Adenosyl-L-methionine  (cytosol)
   Genes: WP_016245174.1 or WP_016245213.1

8. S-Adenosyl-L-Methionine:2- (3-Carboxy-3-Aminopropyl)-L-Histidine Methyltransferase, EC 2.1.1.98
   Peptide-2-[3-Carboxy-3-(Methylammonio)Propyl]-L-Histidine + S-Adenosyl-L-homocysteine + H+ ⇌ Peptide-2-(3-Carboxy-3-Aminopropyl)-L-Histidine + S-Adenosyl-L-methionine  (cytosol)
   Genes: WP_000068706.1

9. Aminoacyl-tRNA Aminoacylhydrolase, EC 3.1.1.29
   N-Substituted-Aminoacyl-tRNA + H2O → N-Substituted-Amino-Acid + tRNA  (cytosol)
   Genes: A1WQ_RS01080

10. alcohol:NAD+ oxidoreductase
   2-Hydroxymethylnaphthalene + NAD+ ⇌ 2-Naphthaldehyde + H+ + NADH  (cytosol)
   Genes: A1WQ_RS21665 or WP_000741518.1 or A1WQ_RS27265 or WP_001058802.1 or A1WQ_RS13315 or A1WQ_RS14655 or WP_001301151.1 or WP_000061766.1 or A1WQ_RS02205 or A1WQ_RS19540

11. alcohol:NAD+ oxidoreductase
   1-Hydroxymethylnaphthalene + NAD+ ⇌ 1-Naphthaldehyde + H+ + NADH  (cytosol)
   Genes: A1WQ_RS02205 or WP_001301151.1 or WP_000061766.1 or A1WQ_RS19540 or WP_000741518.1 or A1WQ_RS27265 or A1WQ_RS21665 or A1WQ_RS14655 or A1WQ_RS13315 or WP_001058802.1

12. NAD+:peptide-diphthamide N-(ADP-D-ribosyl)transferase
   NAD+ + Peptide diphthamide ⇌ H+ + Nicotinamide + Peptide N-(ADP-D-ribosyl)diphthamide  (cytosol)
   Genes: A1WQ_RS20995 or WP_000477797.1

13. primary_alcohol:NAD+ oxidoreductase
   Primary alcohol + NAD+ ⇌ Aldehyde + H+ + NADH  (cytosol)
   Genes: A1WQ_RS27265 or WP_000741518.1 or A1WQ_RS21665 or A1WQ_RS14655 or A1WQ_RS13315 or WP_001058802.1 or A1WQ_RS02205 or WP_001301151.1 or WP_000061766.1 or A1WQ_RS19540

14. [Acetyl-CoA carboxylase] phosphate phosphohydrolase
   [Acetyl-CoA carboxylase] phosphate + H2O ⇌ [Acetyl-CoA carboxylase] + H+ + phosphate  (cytosol)
   Genes: WP_000482901.1 or WP_000057871.1

15. Peroxidase (Multiple Substrates), EC 1.11.1.21, 1.11.1.6, 1.11.1.7
   Hydrogen peroxide + methanol → formaldehyde + 2 H2O  (cytosol)
   Genes: (A1WQ_RS23300 or A1WQ_RS12235) or A1WQ_RS23300

16. Secondary_alcohol:NAD+ oxidoreductase
   Secondary alcohol + NAD+ ⇌ H+ + Ketone + NADH  (cytosol)
   Genes: A1WQ_RS19540 or WP_001301151.1 or WP_000061766.1 or A1WQ_RS02205 or A1WQ_RS13315 or WP_001058802.1 or A1WQ_RS14655 or A1WQ_RS21665 or WP_000741518.1 or A1WQ_RS27265